257309.4 (emmamglass/PATHGENN): Exchange and demand reactions
Organism: Corynebacterium diphtheriae NCTC 13129
48 reactions.

Boundary reactions, extracellular, both ways: L-Methionine; Mn2+; L-Tyrosine; Cl-; Trithionate; PAN; Mg; Phosphate; L-Valine; K+; Ca2+; L-Tryptophan; L-Histidine; L-Glutamate; Inosine; L-Phenylalanine; Thyminose; Thiamin; Nicotinamide; Na+; L-Leucine; Co2+; Fe2+; Pyridoxol; BIOT; Deoxyuridine; Riboflavin; Folate; Nitrate; H2O; L-Proline; Menaquinol 8; H+; D-mannose-6-phosphate; Nitrite; L-Alanine; L-Arginine; L-Asparagine; L-Aspartate; L-Cysteine; L-Glutamine; Glycine; L-Isoleucine; L-Lysine; L-Serine; L-Threonine; D-Glucose.
Boundary reactions, cytosol, leaves the system: Biomass.